One subsystem of 195.3313 (emmamglass/PATHGENN), a genome-scale metabolic model of Campylobacter coli: 7 reactions and 7 genes.
The model file names no subsystems; reactions are grouped by the subsystem or pathway that their identifiers have in BiGG, VMH, KEGG or MetaCyc, so a group may be only a fragment of its pathway.
Identifiers like ccc:G157_02385 are KEGG genes, often of other species, which seem to stand in for this genome's matching genes.

1. Malate Dehydrogenase (Oxaloacetate Decarboxylating) (Nadp+), EC 1.1.1.40
   L-Malate + NADP <=> Pyruvate + NADPH + CO2  (cytosol)
   Genes: ccc:G157_02385

2. NTP:pyruvate O2-phosphotransferase, EC 2.7.1.40
   NTP + Pyruvate <=> NDP + Phosphoenolpyruvate + H+  (cytosol)
   Genes: ccc:G157_06680

3. Glyoxalase Ii, EC 3.1.2.6
   (R)-S-Lactoylglutathione + H2O <=> GSH + D-Lactate + H+  (cytosol)
   Genes: cjer:H730_04945 or crs:FQB35_10115

4. Acylphosphatase, EC 3.6.1.7
   H2O + Acetylphosphate => Phosphate + Acetate + H+  (cytosol)
   Genes: laca:LAC1533_1324

5. ATP:acetate adenylyltransferase, EC 6.2.1.1
   ATP + Acetate => Acetyl adenylate + PPi  (cytosol)
   Genes: ccq:N149_1481

6. Acetyl Adenylate:Coa Acetyltransferase, EC 6.2.1.1
   CoA + Acetyl adenylate <=> AMP + Acetyl-CoA + H+  (cytosol)
   Genes: ccq:N149_1481

7. (S)-Malate:(acceptor) oxidoreductase, EC 1.1.5.4
   FAD + L-Malate <=> Oxaloacetate + FADH2  (cytosol)
   Genes: ccc:G157_06675

Genes: ccc:G157_02385, ccc:G157_06680, cjer:H730_04945, crs:FQB35_10115, laca:LAC1533_1324, ccc:G157_06675, ccq:N149_1481

Subsystem: Pyruvate metabolism